Aminoacyl-tRNA biosynthesis - Lysinibacillus sp. SGAir0095
KEGG pathway lyg00970
Organism: Lysinibacillus sp. SGAir0095 (Prokaryotes > Bacteria > Bacilli > Lysinibacillus)
Projected from a reference pathway through KEGG orthologs, so not all of it need apply to this organism.
Class: Genetic Information Processing > Translation

[Reactions]
L-Tyrosine => L-Tyrosyl-tRNA(Tyr). ATP + L-Tyrosine + tRNA(Tyr) <=> AMP + Diphosphate + L-Tyrosyl-tRNA(Tyr) (R02918, EC 6.1.1.1). Catalysed by tyrosyl-tRNA synthetase: C1N55_14255, C1N55_02570.
L-Alanine => L-Alanyl-tRNA. ATP + L-Alanine + tRNA(Ala) <=> AMP + Diphosphate + L-Alanyl-tRNA (R03038, EC 6.1.1.7). Catalysed by alanyl-tRNA synthetase: C1N55_00795, C1N55_12670.
L-Arginine => L-Arginyl-tRNA(Arg). ATP + L-Arginine + tRNA(Arg) <=> AMP + Diphosphate + L-Arginyl-tRNA(Arg) (R03646, EC 6.1.1.19). Catalysed by arginyl-tRNA synthetase: C1N55_20075, C1N55_04080.
L-Asparagine => L-Asparaginyl-tRNA(Asn). ATP + L-Asparagine + tRNA(Asn) <=> AMP + Diphosphate + L-Asparaginyl-tRNA(Asn) (R03648, EC 6.1.1.22). Catalysed by asparaginyl-tRNA synthetase: asnC (C1N55_08410).
L-Asparaginyl-tRNA(Asn) => L-Aspartyl-tRNA(Asn). L-Asparaginyl-tRNA(Asn) + L-Glutamate + Orthophosphate + ADP <=> L-Aspartyl-tRNA(Asn) + L-Glutamine + ATP + H2O (R04212, EC 6.3.5.6). Catalysed by aspartyl-tRNA(Asn)/glutamyl-tRNA(Gln) amidotransferase subunit A: gatA (C1N55_17770); aspartyl-tRNA(Asn)/glutamyl-tRNA(Gln) amidotransferase subunit B: C1N55_17765; aspartyl-tRNA(Asn)/glutamyl-tRNA(Gln) amidotransferase subunit C: C1N55_17775.
L-Cysteine => L-Cysteinyl-tRNA(Cys). ATP + L-Cysteine + tRNA(Cys) <=> AMP + Diphosphate + L-Cysteinyl-tRNA(Cys) (R03650, EC 6.1.1.16). Catalysed by cysteinyl-tRNA synthetase: cysS (C1N55_19770).
L-Glutamate => L-Glutamyl-tRNA(Gln). ATP + L-Glutamate + tRNA(Gln) <=> AMP + Diphosphate + L-Glutamyl-tRNA(Gln) (R03651, EC 6.1.1.24). Catalysed by nondiscriminating glutamyl-tRNA synthetase: C1N55_19775, C1N55_15845.
Glutaminyl-tRNA => L-Glutamyl-tRNA(Gln). Glutaminyl-tRNA + L-Glutamate + Orthophosphate + ADP <=> L-Glutamyl-tRNA(Gln) + L-Glutamine + ATP + H2O (R03905, EC 6.3.5.7). Catalysed by aspartyl-tRNA(Asn)/glutamyl-tRNA(Gln) amidotransferase subunit A: gatA; aspartyl-tRNA(Asn)/glutamyl-tRNA(Gln) amidotransferase subunit B: C1N55_17765; aspartyl-tRNA(Asn)/glutamyl-tRNA(Gln) amidotransferase subunit C: C1N55_17775.
Glycine => Glycyl-tRNA(Gly). ATP + Glycine + tRNA(Gly) <=> AMP + Diphosphate + Glycyl-tRNA(Gly) (R03654, EC 6.1.1.14). Catalysed by glycyl-tRNA synthetase: C1N55_12370.
L-Histidine => L-Histidyl-tRNA(His). ATP + L-Histidine + tRNA(His) <=> AMP + Diphosphate + L-Histidyl-tRNA(His) (R03655, EC 6.1.1.21). Catalysed by histidyl-tRNA synthetase: C1N55_12795.
L-Isoleucine => L-Isoleucyl-tRNA(Ile). ATP + L-Isoleucine + tRNA(Ile) <=> AMP + Diphosphate + L-Isoleucyl-tRNA(Ile) (R03656, EC 6.1.1.5). Catalysed by isoleucyl-tRNA synthetase: C1N55_05870, C1N55_19195.
L-Leucine => L-Leucyl-tRNA. ATP + L-Leucine + tRNA(Leu) <=> AMP + Diphosphate + L-Leucyl-tRNA (R03657, EC 6.1.1.4). Catalysed by leucyl-tRNA synthetase: C1N55_14465.
L-Lysine => L-Lysyl-tRNA. ATP + L-Lysine + tRNA(Lys) <=> AMP + Diphosphate + L-Lysyl-tRNA (R03658, EC 6.1.1.6). Catalysed by lysyl-tRNA synthetase, class II: lysS (C1N55_00550).
L-Methionine => L-Methionyl-tRNA. ATP + L-Methionine + tRNA(Met) <=> AMP + Diphosphate + L-Methionyl-tRNA (R03659, EC 6.1.1.10). Catalysed by methionyl-tRNA synthetase: C1N55_00350, C1N55_13910.
L-Methionyl-tRNA + 10-Formyltetrahydrofolate <=> Tetrahydrofolate + N-Formylmethionyl-tRNA (R03940, EC 2.1.2.9). Catalysed by methionyl-tRNA formyltransferase: fmt (C1N55_05980), C1N55_07225.
L-Phenylalanine => L-Phenylalanyl-tRNA(Phe). ATP + L-Phenylalanine + tRNA(Phe) <=> AMP + Diphosphate + L-Phenylalanyl-tRNA(Phe) (R03660, EC 6.1.1.20). Catalysed by phenylalanyl-tRNA synthetase alpha chain: C1N55_13840; phenylalanyl-tRNA synthetase beta chain: C1N55_13835.
L-Proline => L-Prolyl-tRNA(Pro). ATP + L-Proline + tRNA(Pro) <=> AMP + Diphosphate + L-Prolyl-tRNA(Pro) (R03661, EC 6.1.1.15). Catalysed by prolyl-tRNA synthetase: C1N55_06425, C1N55_10890.
L-Serine => L-Seryl-tRNA(Ser). ATP + L-Serine + tRNA(Ser) <=> AMP + Diphosphate + L-Seryl-tRNA(Ser) (R03662, EC 6.1.1.11). Catalysed by seryl-tRNA synthetase: C1N55_00095.
L-Threonine => L-Threonyl-tRNA(Thr). ATP + L-Threonine + tRNA(Thr) <=> AMP + Diphosphate + L-Threonyl-tRNA(Thr) (R03663, EC 6.1.1.3). Catalysed by threonyl-tRNA synthetase: C1N55_13950.
L-Tryptophan => L-Tryptophanyl-tRNA(Trp). ATP + L-Tryptophan + tRNA(Trp) <=> AMP + Diphosphate + L-Tryptophanyl-tRNA(Trp) (R03664, EC 6.1.1.2). Catalysed by tryptophanyl-tRNA synthetase: trpS (C1N55_05115).
L-Valine => L-Valyl-tRNA(Val). ATP + L-Valine + tRNA(Val) <=> AMP + Diphosphate + L-Valyl-tRNA(Val) (R03665, EC 6.1.1.9). Catalysed by valyl-tRNA synthetase: C1N55_12990.
L-Aspartate => L-Aspartyl-tRNA(Asp). tRNA(Asp) + L-Aspartate + ATP <=> L-Aspartyl-tRNA(Asp) + Diphosphate + AMP (R05577, EC 6.1.1.12). Catalysed by aspartyl-tRNA synthetase: C1N55_12790.
L-Glutamate => L-Glutamyl-tRNA(Glu). tRNA(Glu) + L-Glutamate + ATP <=> L-Glutamyl-tRNA(Glu) + Diphosphate + AMP (R05578, EC 6.1.1.24). Catalysed by nondiscriminating glutamyl-tRNA synthetase: C1N55_19775, C1N55_15845.
L-Serine => L-Seryl-tRNA(Sec). ATP + L-Serine + tRNA(Sec) <=> AMP + Diphosphate + L-Seryl-tRNA(Sec) (R08218, EC 6.1.1.11). Catalysed by seryl-tRNA synthetase: C1N55_00095.

[Other genes on the map]
C1N55_00050: tRNA-Ala [K14218]
C1N55_00610: tRNA-Ala [K14218]
C1N55_01290: tRNA-Ala [K14218]
C1N55_14645: tRNA-Ala [K14218]
C1N55_14745: tRNA-Ala [K14218]
C1N55_17045: tRNA-Ala [K14218]
C1N55_13690: tRNA-Arg [K14219]
C1N55_00600: tRNA-Arg [K14219]
C1N55_16250: tRNA-Arg [K14219]
C1N55_01280: tRNA-Arg [K14219]
C1N55_14755: tRNA-Arg [K14219]
C1N55_18375: tRNA-Arg [K14219]
C1N55_01325: tRNA-Asn [K14220]
C1N55_14600: tRNA-Asn [K14220]
C1N55_14700: tRNA-Asn [K14220]
C1N55_17030: tRNA-Asn [K14220]
C1N55_18405: tRNA-Asn [K14220]
C1N55_19350: tRNA-Asn [K14220]
C1N55_01305: tRNA-Asp [K14221]
C1N55_14620: tRNA-Asp [K14221]
C1N55_14720: tRNA-Asp [K14221]
C1N55_17005: tRNA-Asp [K14221]
C1N55_18350: tRNA-Asp [K14221]
C1N55_18395: tRNA-Asp [K14221]
C1N55_16965: tRNA-Cys [K14222]
C1N55_16970: tRNA-Gln [K14223]
C1N55_18390: tRNA-Gln [K14223]
C1N55_19330: tRNA-Gln [K14223]
C1N55_01330: tRNA-Glu [K14224]
C1N55_17020: tRNA-Glu [K14224]
C1N55_14590: tRNA-Glu [K14224]
C1N55_14690: tRNA-Glu [K14224]
C1N55_18400: tRNA-Glu [K14224]
C1N55_19345: tRNA-Glu [K14224]
C1N55_00590: tRNA-Gly [K14225]
C1N55_01270: tRNA-Gly [K14225]
C1N55_14660: tRNA-Gly [K14225]
C1N55_14765: tRNA-Gly [K14225]
C1N55_01315: tRNA-Gly [K14225]
C1N55_14610: tRNA-Gly [K14225]
C1N55_14710: tRNA-Gly [K14225]
C1N55_18370: tRNA-Gly [K14225]
C1N55_16975: tRNA-His [K14226]
C1N55_16980: tRNA-His [K14226]
C1N55_00045: tRNA-Ile [K14227]
C1N55_01320: tRNA-Ile [K14227]
C1N55_14605: tRNA-Ile [K14227]
C1N55_14705: tRNA-Ile [K14227]
C1N55_17050: tRNA-Ile [K14227]
C1N55_00595: tRNA-Leu [K14228]
C1N55_16960: tRNA-Leu [K14228]
C1N55_18380: tRNA-Leu [K14228]
C1N55_00585: tRNA-Leu [K14228]
C1N55_01275: tRNA-Leu [K14228]
C1N55_14655: tRNA-Leu [K14228]
C1N55_14760: tRNA-Leu [K14228]
C1N55_14665: tRNA-Leu [K14228]
C1N55_14770: tRNA-Leu [K14228]
C1N55_00580: tRNA-Lys [K14229]
C1N55_01265: tRNA-Lys [K14229]
C1N55_14670: tRNA-Lys [K14229]
C1N55_14775: tRNA-Lys [K14229]
C1N55_18385: tRNA-Lys [K14229]
C1N55_14625: tRNA-Met [K14230]
C1N55_01295: tRNA-Met [K14230]
C1N55_14635: tRNA-Met [K14230]
C1N55_14640: tRNA-Met [K14230]
C1N55_14725: tRNA-Met [K14230]
C1N55_14735: tRNA-Met [K14230]
C1N55_14740: tRNA-Met [K14230]
C1N55_17010: tRNA-Met [K14230]
C1N55_17000: tRNA-Phe [K14231]
C1N55_01310: tRNA-Phe [K14231]
C1N55_14615: tRNA-Phe [K14231]
C1N55_14715: tRNA-Phe [K14231]
C1N55_14650: tRNA-Pro [K14232]
C1N55_00605: tRNA-Pro [K14232]
C1N55_01285: tRNA-Pro [K14232]
C1N55_14750: tRNA-Pro [K14232]
C1N55_17025: tRNA-Ser [K14233]
C1N55_14595: tRNA-Ser [K14233]
C1N55_00165: tRNA-Ser [K14233]
C1N55_01300: tRNA-Ser [K14233]
C1N55_14630: tRNA-Ser [K14233]
C1N55_14730: tRNA-Ser [K14233]
C1N55_14695: tRNA-Ser [K14233]
C1N55_00575: tRNA-Thr [K14234]
C1N55_01255: tRNA-Thr [K14234]
C1N55_14675: tRNA-Thr [K14234]
C1N55_14780: tRNA-Thr [K14234]
C1N55_16995: tRNA-Thr [K14234]
C1N55_16985: tRNA-Trp [K14235]
C1N55_01260: tRNA-Tyr [K14236]
C1N55_16990: tRNA-Tyr [K14236]
C1N55_19335: tRNA-Tyr [K14236]
C1N55_00570: tRNA-Val [K14237]
C1N55_01250: tRNA-Val [K14237]
C1N55_14680: tRNA-Val [K14237]
C1N55_14785: tRNA-Val [K14237]
C1N55_17015: tRNA-Val [K14237]
C1N55_19340: tRNA-Val [K14237]
